AGORA2 Escherichia coli KTE189: Zeatin biosynthesis
Organism: Escherichia coli KTE189
3 reactions and 4 genes.

1. 2-Isopentenyl-diphosphate:ATP delta2-isopentenyltransferase
   ATP + Dimethylallyl diphosphate + H+ ⇌ Isopentenyladenosine-5-triphosphate + Diphosphate  (cytosol)
   Genes: A13O_RS03140 or WP_000764750.1

2. O-Acetyl-L-serine acetate-lyase (adding N6-substituted adenine)
   O-Acetyl-L-serine + trans-Zeatin ⇌ Acetate + H+ + Lupinate  (cytosol)
   Genes: WP_001192278.1 or WP_001109185.1

3. 2-Isopentenyl-diphosphate:ADP delta2-isopentenyltransferase
   ADP + Dimethylallyl diphosphate + H+ ⇌ Isopnetenyladenosine-5-diphosphate + Diphosphate  (cytosol)
   Genes: A13O_RS03140 or WP_000764750.1

Genes: A13O_RS03140, WP_000764750.1, WP_001192278.1, WP_001109185.1